# Benzoate degradation - Streptococcus dysgalactiae subsp. equisimilis ATCC 12394
KEGG pathway sdg00362
Organism: Streptococcus dysgalactiae subsp. equisimilis ATCC 12394 (Prokaryotes > Bacteria > Bacilli > Streptococcus)
Derived from the reference map by orthology, which does not show that the pathway is active here.
Class: Metabolism > Xenobiotics biodegradation and metabolism

[Reactions]
* Catechol => 2-Hydroxymuconate semialdehyde. Catechol + Oxygen <=> 2-Hydroxymuconate semialdehyde (R00816, EC 1.13.11.2). Catalysed by catechol 2,3-dioxygenase: SDE12394_10455.
* 2-Hydroxymuconate <=> gamma-Oxalocrotonate (R03966, EC 5.3.2.6). Catalysed by 4-oxalocrotonate tautomerase: SDE12394_05065.
* 3-Oxoadipyl-CoA => Succinyl-CoA + Acetyl-CoA. Succinyl-CoA + Acetyl-CoA <=> CoA + 3-Oxoadipyl-CoA (R00829, EC 2.3.1.16). Catalysed by acetyl-CoA acyltransferase: SDE12394_08335.
* 3-Hydroxypimeloyl-CoA => 3-Oxopimeloyl-CoA. 3-Hydroxypimeloyl-CoA + NAD+ <=> 3-Oxopimeloyl-CoA + NADH + H+ (R05305, EC 1.1.1.35). Catalysed by 3-hydroxyacyl-CoA dehydrogenase: SDE12394_08340.
* 3-Oxopimeloyl-CoA => Glutaryl-CoA. 3-Oxopimeloyl-CoA + CoA <=> Glutaryl-CoA + Acetyl-CoA (R05586, EC 2.3.1.16). Catalysed by acetyl-CoA acyltransferase: SDE12394_08335.
* Acetoacetyl-CoA => Acetyl-CoA. 2 Acetyl-CoA <=> CoA + Acetoacetyl-CoA (R00238, EC 2.3.1.16, 2.3.1.9). Catalysed by acetyl-CoA C-acetyltransferase: SDE12394_08505; acetyl-CoA acyltransferase: SDE12394_08335.
* Glutaconyl-1-CoA => Crotonoyl-CoA. Glutaconyl-1-CoA <=> Crotonoyl-CoA + CO2 (R03028, EC 1.3.8.6, 7.2.4.5). Catalysed by carboxybiotin decarboxylase: SDE12394_05560, SDE12394_05525; glutaconyl-CoA/methylmalonyl-CoA decarboxylase subunit gamma: SDE12394_05565, SDE12394_05530.
* 3-Sulfocatechol => 2-Hydroxymuconate. 3-Sulfocatechol + Oxygen + H2O <=> 2-Hydroxymuconate + Sulfite (R07795, EC 1.13.11.2). Catalysed by catechol 2,3-dioxygenase: SDE12394_10455.

[Compounds on the reference map, across all species]
Pyruvate; Acetyl-CoA; Oxaloacetate; Acetaldehyde; Catechol; Succinyl-CoA; Phenol; 4-Hydroxybenzoate; Benzoate; 2,3-Dihydroxybenzoate; 3,4-Dihydroxybenzoate; Acetoacetyl-CoA; Benzoyl-CoA; Glutaryl-CoA; Hydroquinone; 3-Hydroxybenzoate; 2-Hydroxy-2,4-pentadienoate; 2,5-Dihydroxybenzoate; 2-Hydroxymuconate semialdehyde; 3-Oxoadipate; Crotonoyl-CoA; Pimeloyl-CoA; (S)-3-Hydroxybutanoyl-CoA; 3-Carboxy-cis,cis-muconate; 2-Carboxy-2,5-dihydro-5-oxofuran-2-acetate; Benzene; Resorcinol; 2-Maleylacetate; 3-Oxoadipyl-CoA; Glutaconyl-1-CoA; cis,cis-Muconate; 2-Hydroxymuconate; 4-Methoxybenzoate; Benzene-1,2,4-triol; 4-Hydroxybenzoyl-CoA; gamma-Oxalocrotonate; 2-Oxo-2,3-dihydrofuran-5-acetate; 4-Hydroxy-2-oxopentanoate; 2-Pyrone-4,6-dicarboxylate; 3-Hydroxy-cis,cis-muconate; cis-1,2-Dihydrobenzene-1,2-diol; 4-Carboxy-4-hydroxy-2-oxoadipate; (1E,3E)-4-Hydroxybuta-1,3-diene-1,2,4-tricarboxylate; (1E)-4-Oxobut-1-ene-1,2,4-tricarboxylate; 3-Carboxy-2-hydroxymuconate semialdehyde; 4-Carboxy-2-hydroxymuconate semialdehyde; 3-Carboxy-2,5-dihydro-5-oxofuran-2-acetate; 2-Hydroxy-2-hydropyrone-4,6-dicarboxylate; Parapyruvate; 4-Methylene-2-oxoglutarate; (1R,6S)-1,6-Dihydroxycyclohexa-2,4-diene-1-carboxylate; Cyclohexa-1,5-diene-1-carbonyl-CoA; 2-Aminobenzenesulfonate; 3-Sulfocatechol; 3-Hydroxypimeloyl-CoA; 3-Oxopimeloyl-CoA; 6-Carboxyhex-2-enoyl-CoA; 6-Hydroxycyclohex-1-ene-1-carbonyl-CoA; Cyclohexa-2,5-diene-1-carbonyl-CoA; Cyclohexa-1,4-diene-1-carbonyl-CoA; Cyclohex-1-ene-1-carbonyl-CoA; 2-Hydroxycyclohexane-1-carbonyl-CoA; 2-Oxocyclohexane-1-carbonyl-CoA; 6-Oxocyclohex-1-ene-1-carbonyl-CoA; Cyclohexane-1-carboxylate; Cyclohexane-1-carbonyl-CoA; 5-Carboxy-2-pentenoyl-CoA; (S)-5-Oxo-2,5-dihydrofuran-2-acetate; 3,4-Didehydroadipyl-CoA; 3,4-Didehydroadipyl-CoA semialdehyde; 2,3-Epoxy-2,3-dihydrobenzoyl-CoA; 2,6-Dihydroxybenzoate
